One subsystem of LPlantarum (Anna-cell/mimeco), a genome-scale metabolic model of an organism or community that the file does not name: 9 reactions and 4 genes.

reaction | equation | compartment | EC | gene rule | PMID
D-glucose-6-phosphate aldose-ketose-isomerase | D-glucose-6-phosphate <=> D-fructose-6-phosphate | cytosol | 5.3.1.9 | WP_068874296.1 | -
L-glutamine:D-fructose-6-phosphate isomerase (deaminating) | L-Glutamine + D-fructose-6-phosphate <=> L-Glutamate + D-Glucosamine phosphate | cytosol | 2.6.1.16, 5.3.1.19 | WP_003641075.1 | -
L-glutamine:D-fructose-6-phosphate isomerase (deaminating) | L-Glutamine + 6-O-phosphonato-beta-D-fructofuranose <=> L-Glutamate + D-Glucosamine phosphate | cytosol | 2.6.1.16, 5.3.1.19 | WP_003641075.1 | -
D-Glucosamine 1-phosphate 1,6-phosphomutase | D-Glucosamine1-phosphate <=> D-Glucosamine phosphate | cytosol | 5.4.2.10 | WP_003643988.1 | -
beta-D-Glucose 6-phosphate ketol-isomerase | beta-D-Glucose 6-phosphate <=> D-fructose-6-phosphate | cytosol | 5.3.1.9 | WP_068874296.1 | -
alpha-D-Glucose 6-phosphate ketol-isomerase | D-glucose-6-phosphate <=> beta-D-Glucose 6-phosphate | cytosol | 5.3.1.9 | WP_068874296.1 | -
Acetyl-CoA:D-glucosamine-1-phosphate N-acetyltransferase | Acetyl-CoA + D-Glucosamine1-phosphate => H+ + CoA + N-Acetyl-D-glucosamine1-phosphate | cytosol | 2.3.1.157 | WP_022638208.1 | -
UTP:N-acetyl-alpha-D-glucosamine-1-phosphate uridylyltransferase | UTP + N-Acetyl-D-glucosamine1-phosphate <=> PPi + UDP-N-acetylglucosamine | cytosol | 2.7.7.23 | WP_022638208.1 | -
alpha-D-Glucose 6-phosphate ketol-isomerase | 6-O-phosphonato-alpha-D-glucopyranose <=> 6-O-phosphonato-beta-D-fructofuranose | cytosol | 5.3.1.9 | WP_068874296.1 | -

Genes: WP_022638208.1, WP_003641075.1, WP_068874296.1, WP_003643988.1

Subsystem: UDP-N-acetyl-D-glucosamine biosynthesis I